One subsystem of EMBL GEMs Parabacteroides johnsonii CL02T12C29, a genome-scale metabolic model of Parabacteroides johnsonii CL02T12C29: 14 reactions and 11 genes.
The model file names no subsystems; reactions are grouped by the subsystem or pathway that their identifiers have in BiGG, VMH, KEGG or MetaCyc, so a group may be only a fragment of its pathway.

1. Adenosylhomocysteinase, EC 3.3.1.1
   S-Adenosyl-L-homocysteine + H2O <=> Adenosine + L-Homocysteine  (cytosol)
   Genes: WP_008147078.1

2. Methionine synthase, EC 2.1.1.13
   5-Methyltetrahydrofolate + L-Homocysteine => H+ + L-Methionine + 5,6,7,8-Tetrahydrofolate  (cytosol)
   Genes: WP_008155106.1

3. Methionine adenosyltransferase, EC 2.5.1.6
   ATP + H2O + L-Methionine => S-Adenosyl-L-methionine + Phosphate + Diphosphate  (cytosol)
   Genes: WP_008150010.1

4. Methionine oxidation (spontaneous)
   Hydrogen peroxide + L-Methionine => H2O + L-Methionine Sulfoxide  (cytosol)
   Genes: none (spontaneous)

5. L-methionine-S-oxide reductase, EC 1.8.4.14
   L-Methionine Sulfoxide + Reduced thioredoxin => H2O + L-Methionine + Oxidized thioredoxin  (cytosol)
   Genes: WP_008155675.1 or (WP_005637649.1 and WP_008155675.1) or (WP_008149296.1 and WP_008155675.1)

6. Methionine oxidation 2 (spontaneous)
   Hydrogen peroxide + L-Methionine => H2O + L-methionine-R-sulfoxide  (cytosol)
   Genes: none (spontaneous)

7. L-methionine-R-sulfoxide reductase, EC 1.8.4.14
   L-methionine-R-sulfoxide + Reduced thioredoxin => H2O + L-Methionine + Oxidized thioredoxin  (cytosol)
   Genes: WP_008155675.1

8. METS, EC 2.1.1.13
   5-Methyltetrahydrofolate + L-Homocysteine => L-Methionine + 5,6,7,8-Tetrahydrofolate  (cytosol)
   Genes: WP_008155106.1

9. Homoserine O trans acetylase, EC 2.3.1.31
   Acetyl-CoA + L-Homoserine <=> CoA + O Acetyl L homoserine  (cytosol)
   Genes: WP_008150399.1 or WP_008155852.1

10. O acetylhomoserine  thiol  lyase, EC 2.5.1.49
   Hydrogen sulfide + O Acetyl L homoserine => Acetate + H+ + L-Homocysteine  (cytosol)
   Genes: WP_008154400.1 or WP_008155852.1

11. Homoserine O-succinyltransferase, EC 2.3.1.46
   L-Homoserine + Succinyl-CoA => CoA + O-Succinyl-L-homoserine  (cytosol)
   Genes: WP_008150399.1

12. O-succinylhomoserine lyase (L-cysteine), EC 2.5.1.48
   L-Cysteine + O-Succinyl-L-homoserine => L-Cystathionine + H+ + Succinate  (cytosol)
   Genes: WP_008155852.1

13. Cystathionine b-lyase, EC 4.4.1.8
   L-Cystathionine + H2O => L-Homocysteine + Ammonium + Pyruvate  (cytosol)
   Genes: WP_008156916.1 or WP_008157879.1

14. O-succinylhomoserine lyase (H2S), EC 2.5.1.48
   Hydrogen sulfide + O-Succinyl-L-homoserine => H+ + L-Homocysteine + Succinate  (cytosol)
   Genes: WP_008155852.1

Genes: WP_008147078.1, WP_008154400.1, WP_008155852.1, WP_008156916.1, WP_008157879.1, WP_008150399.1, WP_008150010.1, WP_008155106.1, WP_008155675.1, WP_005637649.1, WP_008149296.1

Subsystem: Methionine Metabolism